Organism: Homo sapiens
Category: Metabolite Pathway / Metabolic

## Summary
A triglyceride (TG, triacylglycerol, TAG, or triacylglyceride) is an ester derived from glycerol and three fatty acids. Triglycerides are the main constituents of body fat in humans and other animals, as well as vegetable fat. They are also present in the blood to enable the bidirectional transference of adipose fat and blood glucose from the liver, and are a major component of human skin oils. (Wikipedia) De novo biosynthesis of triglycerides is also known as the phosphatidic acid pathway, and it is mainly associated with the liver and adipose tissue. All membrane-localized enzymes are coloured dark green in the image. First, dihydroxyacetone phosphate (or glycerone phosphate) from glycolysis is used by the cytosolic enzyme glycerol-3-phosphate dehydrogenase [NAD(+)] to synthesize sn-glycerol 3-phosphate. Second, the mitochondrial outer membrane enzyme glycerol-3-phosphate acyltransferase esterifies an acyl-group to the sn-1 position of sn-glycerol 3-phosphate to form 1-acyl-sn-glycerol 3-phosphate (lysophosphatidic acid or LPA). The next three steps are localized to the endoplasmic reticulum membrane. The enzyme 1-acyl-sn-glycerol-3-phosphate acyltransferase converts LPA into phosphatidic acid (1,2-diacyl-sn-glycerol 3-phosphate) by esterifying an acyl-group to the sn-2 position of the glycerol backbone. Next, magnesium-dependent phosphatidate phosphatase catalyzes the conversion of phosphatidic acid into diacylglycerol. Last, the enzyme diacylglycerol O-acyltransferase synthesizes triacylglycerol from diacylglycerol and a fatty acyl-CoA.

## Proteins
Glycerol-3-phosphate acyltransferase 1, mitochondrial (GPAM, Q9HCL2); Glycerol-3-phosphate dehydrogenase [NAD(+)], cytoplasmic (GPD1, P21695); 1-acyl-sn-glycerol-3-phosphate acyltransferase alpha (AGPAT1, Q99943); Diacylglycerol O-acyltransferase 1 (DGAT1, O75907); Phosphatidate phosphatase LPIN1 (LPIN1, Q14693)

## Metabolites
Coenzyme A; DG(10:0/21:0/0:0); Decanoyl-CoA; Dihydroxyacetone phosphate; Glycerol 3-phosphate; Heneicosanoyl-CoA; Hydrogen Ion; LPA(10:0/0:0); NAD; NADH; Nonadecanoyl-CoA; PA(10:0/21:0); Phosphate; TG(10:0/21:0/19:0); Water

## Reactions
1. NADH + Dihydroxyacetone phosphate + Hydrogen Ion => NAD + Glycerol 3-phosphate; catalyst: Glycerol-3-phosphate dehydrogenase [NAD(+)], cytoplasmic (GPD1)
2. Decanoyl-CoA + Glycerol 3-phosphate => Coenzyme A + LPA(10:0/0:0); catalyst: Glycerol-3-phosphate acyltransferase 1, mitochondrial (GPAM)
3. Heneicosanoyl-CoA + LPA(10:0/0:0) => Coenzyme A + PA(10:0/21:0); catalyst: 1-acyl-sn-glycerol-3-phosphate acyltransferase alpha (AGPAT1)
4. Water + PA(10:0/21:0) => DG(10:0/21:0/0:0) + Phosphate; catalyst: Phosphatidate phosphatase LPIN1 (LPIN1)
5. DG(10:0/21:0/0:0) + Nonadecanoyl-CoA => Coenzyme A + TG(10:0/21:0/19:0); catalyst: Diacylglycerol O-acyltransferase 1 (DGAT1)

## Linked pathways
Glycolysis via Dihydroxyacetone phosphate

## References
PMID 18238778, PMID 21873652, PMID 16214399, PMID 8944226, PMID 24549054, PMID 7772607, PMID 14702039, PMID 17974005

Pathway: De Novo Triacylglycerol Biosynthesis TG(10:0/21:0/19:0) (SMP0026771, PW027646)